Central Metabolism in Acidobacterium ailaaui PMMR2
Subsystem of EMBL GEMs Acidobacterium ailaaui PMMR2, a genome-scale metabolic model of Acidobacterium ailaaui PMMR2. It holds 5 reactions and 11 genes.
The model file names no subsystems; reactions are grouped by the subsystem or pathway that their identifiers have in BiGG, VMH, KEGG or MetaCyc, so a group may be only a fragment of its pathway.

1. Glycerol-3-phosphate dehydrogenase (FAD) (G3PD), EC 1.1.99.5
   FAD + Glycerol 3-phosphate => Dihydroxyacetone phosphate + FADH2  (cytosol)
   Genes: WP_044933932.1

2. Isobutyryl-CoA mutase (IBTMr), EC 5.4.99.13
   Butanoyl-CoA <=> Isobutyryl-CoA  (cytosol)
   Genes: WP_026441427.1 and WP_044933951.1

3. Inositol 2-dehydrogenase (INS2D), EC 1.1.1.18
   Myo-Inositol + NAD+ => H+ + NADH + 2-Inosose  (cytosol)
   Genes: WP_026441839.1 or WP_026442097.1 or WP_026443072.1

4. 3-oxoacid CoA-transferase (Succinyl-CoA: acetoacetate) (OCOAT1), EC 2.8.3.5
   Acetoacetate + Succinyl-CoA => Acetoacetyl-CoA + Succinate  (cytosol)
   Genes: WP_026443290.1 or WP_044936195.1 or (WP_026443290.1 and WP_044936195.1)

5. Fumarate reductase / succinate dehydrogenase (irreversible) (periplasmic, membrane potential dissipating) (FRD2rpp)
   Menaquinone 8 [cytosol] + Succinate [cytosol] + 2 H+ [periplasm] => Fumarate [cytosol] + 2 H+ [cytosol] + Menaquinol 8 [cytosol]
   Genes: WP_026443699.1 and WP_026443700.1 and WP_044934858.1